AGORA2 Staphylococcus aureus M0270: Starch and sucrose metabolism
Organism: Staphylococcus aureus M0270
5 reactions and 3 genes.

1. beta-fructofuranosidase (FFSD), EC 3.2.1.26
   H2O + Sucrose 6-phosphate → D-Fructose + D-Glucose 6-phosphate  (cytosol)

2. Alpha-Glucosidase (MALT), EC 3.2.1.20
   H2O + Maltose → 2 D-glucose  (cytosol)
   Genes: B957_RS15480

3. maltose-6-phosphate hydrolase (MALT6PH), EC 3.2.1.122
   H2O + Maltose 6-phosphate → D-Glucose 6-phosphate + D-glucose  (cytosol)

4. maltose O-acetyltransferase (MALTATr), EC 2.3.1.79
   Acetyl-CoA + Maltose ⇌ Acetyl-maltose + CoA  (cytosol)
   Genes: B957_RS06115

5. trehalose-6-phosphate hydrolase (TRE6PH), EC 3.2.1.93
   H2O + alpha,alpha-Trehalose 6-phosphate → D-Glucose 6-phosphate + D-glucose  (cytosol)
   Genes: B957_RS09020